# Cardiolipin Biosynthesis CL(10:0/10:0/i-15:0/i-15:0) (SMP0175765, PW177457)

Organism: Homo sapiens
Category: Metabolic

## Description
Cardiolipin (CL) is an important component of the inner mitochondrial membrane where it constitutes about 20% of the total lipid composition. It is essential for the optimal function of numerous enzymes that are involved in mitochondrial energy metabolism (Wikipedia). Cardiolipin biosynthesis occurs mainly in the mitochondria, but there also exists an alternative synthesis route for CDP-diacylglycerol that takes place in the endoplasmic reticulum. This second route may supplement this pathway. All membrane-localized enzymes are coloured dark green in the image. First, dihydroxyacetone phosphate (or glycerone phosphate) from glycolysis is used by the cytosolic enzyme glycerol-3-phosphate dehydrogenase [NAD(+)] to synthesize sn-glycerol 3-phosphate. Second, the mitochondrial outer membrane enzyme glycerol-3-phosphate acyltransferase esterifies an acyl-group to the sn-1 position of sn-glycerol 3-phosphate to form 1-acyl-sn-glycerol 3-phosphate (lysophosphatidic acid or LPA). Third, the enzyme 1-acyl-sn-glycerol-3-phosphate acyltransferase converts LPA into phosphatidic acid (PA or 1,2-diacyl-sn-glycerol 3-phosphate) by esterifying an acyl-group to the sn-2 position of the glycerol backbone. PA is then transferred to the inner mitochondrial membrane to continue cardiolipin synthesis. Fourth, magnesium-dependent phosphatidate cytidylyltransferase catalyzes the conversion of PA into CDP-diacylglycerol. Fifth, CDP-diacylglycerol--glycerol-3-phosphate 3-phosphatidyltransferase synthesizes phosphatidylglycerophosphate (PGP). Sixth, phosphatidylglycerophosphatase and protein-tyrosine phosphatase dephosphorylates PGP to form phosphatidylglycerol (PG). Last, cardiolipin synthase catalyzes the synthesis of cardiolipin by transferring a phosphatidyl group from a second CDP-diacylglycerol to PG. It requires a divalent metal cation cofactor.

## Proteins
Glycerol-3-phosphate dehydrogenase [NAD(+)], cytoplasmic (GPD1, P21695); 1-Acyl-sn-glycerol-3-phosphate acyltransferase epsilon (AGPAT5, Q9NUQ2); Phosphatidate cytidylyltransferase 2 (CDS2, O95674); CDP-diacylglycerol--glycerol-3-phosphate 3-phosphatidyltransferase, mitochondrial (PGS1, Q32NB8); Phosphatidylglycerophosphatase and protein-tyrosine phosphatase 1 (PTPMT1, Q8WUK0); Cardiolipin synthase (CRLS1, Q9UJA2); Glycerol-3-phosphate acyltransferase

## Genes in the diagram
GPAM

## Metabolites
CDP-DG(10:0/10:0); CDP-DG(i-15:0/i-15:0); Coenzyme A; Cytidine monophosphate; Cytidine triphosphate; Decanoyl-CoA; Dihydroxyacetone phosphate; Glycerol 3-phosphate; Hydrogen Ion; LysoPA(10:0/0:0); NAD; NADH; PA(10:0/10:0); PG(16:0/16:0); PGP(10:0/10:0); Phosphate; Pyrophosphate; Water

## Reactions among these elements
1. Dihydroxyacetone phosphate + NADH => Glycerol 3-phosphate + NAD; enzyme: Glycerol-3-phosphate dehydrogenase [NAD(+)], cytoplasmic (GPD1)
2. Decanoyl-CoA + Glycerol 3-phosphate => Coenzyme A + LysoPA(10:0/0:0); enzyme: Glycerol-3-phosphate acyltransferase (GPAM), glycerol-3-phosphate acyltransferase
3. LysoPA(10:0/0:0) + Decanoyl-CoA => Coenzyme A + PA(10:0/10:0); enzyme: 1-Acyl-sn-glycerol-3-phosphate acyltransferase epsilon

## References
PMID 16678169, PMID 21173190, PMID 22409430, PMID 18238778, PMID 16460752, PMID 24549054, PMID 7772607, PMID 14702039, PMID 17974005